One subsystem of ecoli_k12_genome (kshitijtandon/fisabio-gapseq-workshop), a genome-scale metabolic model of an organism or community that the file does not name: 3 reactions and 5 genes.

- Glucose-1-phosphate + TTP <-> PPi + dTDPglucose in the cytosol. dTTP:alpha-D-glucose-1-phosphate thymidylyltransferase (EC 2.7.7.24), encoded by NP_416543.1 or NP_418236.1.
- dTDPglucose -> H2O + dTDP-4-oxo-6-deoxy-D-glucose in the cytosol. dTDPglucose 4,6-hydro-lyase (EC 4.2.1.46), encoded by NP_416545.1 or YP_026255.1.
- 2-Oxoglutarate + dTDP-4-amino-4,6-dideoxy-D-galactose <-> L-Glutamate + dTDP-4-oxo-6-deoxy-D-glucose in the cytosol. dTDP-4-amino-4,6-dideoxy-D-galactose:2-oxoglutarate aminotransferase (EC 2.6.1.59), encoded by NP_418238.1.

Subsystem: dTDP-N-acetylviosamine biosynthesis